A KEGG organism pathway
Organism: Rhodococcus erythropolis BG43 (Prokaryotes > Bacteria > Actinomycetota > Rhodococcus)
Genes are placed on KEGG's reference pathway by orthology. The organism may not use every step.
Only part of this genome's gene assignments is listed here.

Reaction sequence 1
Step 1: D-Fructose 6-phosphate => D-Glucosamine 6-phosphate. L-Glutamine + D-Fructose 6-phosphate <=> L-Glutamate + D-Glucosamine 6-phosphate (R00768, EC 2.6.1.16). Catalysed by glutamine---fructose-6-phosphate transaminase (isomerizing): XU06_09380.
Step 2: D-Glucosamine 6-phosphate <=> alpha-D-Glucosamine 1-phosphate. alpha-D-Glucosamine 1-phosphate <=> D-Glucosamine 6-phosphate (R02060, EC 5.4.2.10). Catalysed by phosphoglucosamine mutase: XU06_09355.
Step 3: alpha-D-Glucosamine 1-phosphate => N-Acetyl-alpha-D-glucosamine 1-phosphate. Acetyl-CoA + alpha-D-Glucosamine 1-phosphate <=> CoA + N-Acetyl-alpha-D-glucosamine 1-phosphate (R05332, EC 2.3.1.157). Catalysed by bifunctional UDP-N-acetylglucosamine pyrophosphorylase / glucosamine-1-phosphate N-acetyltransferase: glmU (XU06_20355).
Step 4: N-Acetyl-alpha-D-glucosamine 1-phosphate => UDP-N-acetyl-alpha-D-glucosamine. UTP + N-Acetyl-alpha-D-glucosamine 1-phosphate <=> Diphosphate + UDP-N-acetyl-alpha-D-glucosamine (R00416, EC 2.7.7.23). Catalysed by bifunctional UDP-N-acetylglucosamine pyrophosphorylase / glucosamine-1-phosphate N-acetyltransferase: glmU.
Step 5: UDP-N-acetyl-alpha-D-glucosamine => UDP-N-acetyl-3-(1-carboxyvinyl)-D-glucosamine. Phosphoenolpyruvate + UDP-N-acetyl-alpha-D-glucosamine <=> UDP-N-acetyl-3-(1-carboxyvinyl)-D-glucosamine + Orthophosphate (R00660, EC 2.5.1.7). Catalysed by UDP-N-acetylglucosamine 1-carboxyvinyltransferase: XU06_18285.
Step 6: UDP-N-acetyl-3-(1-carboxyvinyl)-D-glucosamine => UDP-N-acetylmuramate. UDP-N-acetylmuramate + NAD+ <=> UDP-N-acetyl-3-(1-carboxyvinyl)-D-glucosamine + NADH + H+ (R03191, EC 1.3.1.98). Catalysed by UDP-N-acetylmuramate dehydrogenase: murB (XU06_07885). Alternatively: UDP-N-acetylmuramate + NADP+ <=> UDP-N-acetyl-3-(1-carboxyvinyl)-D-glucosamine + NADPH + H+ (R03192, EC 1.3.1.98). Catalysed by UDP-N-acetylmuramate dehydrogenase: murB.

Reaction sequence 2
Step 1: alpha-D-Glucose => alpha-D-Glucose 6-phosphate. ATP + alpha-D-Glucose <=> ADP + alpha-D-Glucose 6-phosphate (R01786, EC 2.7.1.2). Catalysed by glucokinase: XU06_04475, XU06_05255, XU06_16630. Alternatively: Polyphosphate + alpha-D-Glucose <=> Polyphosphate + alpha-D-Glucose 6-phosphate (R02189, EC 2.7.1.63). Catalysed by polyphosphate glucokinase: XU06_13190.
Step 2: alpha-D-Glucose 6-phosphate <=> D-Glucose 1-phosphate. D-Glucose 1-phosphate <=> alpha-D-Glucose 6-phosphate (R00959, EC 5.4.2.2). Catalysed by phosphoglucomutase: XU06_11100.
Step 3: D-Glucose 1-phosphate <=> UDP-glucose. UTP + D-Glucose 1-phosphate <=> Diphosphate + UDP-glucose (R00289, EC 2.7.7.9). Catalysed by UTP--glucose-1-phosphate uridylyltransferase: XU06_06365, XU06_20770.

Reaction sequence 3
Step 1: D-Fructose 6-phosphate <=> D-Mannose 6-phosphate. D-Mannose 6-phosphate <=> D-Fructose 6-phosphate (R00772, EC 5.3.1.8). Catalysed by mannose-6-phosphate isomerase: XU06_10540.
Step 2: D-Mannose 6-phosphate <=> D-Mannose 1-phosphate (R01818, EC 5.4.2.8). Catalysed by phosphomannomutase: XU06_10115, manB (XU06_10530).
Step 3: D-Mannose 1-phosphate <=> GDP-mannose. GTP + D-Mannose 1-phosphate <=> Diphosphate + GDP-mannose (R00885, EC 2.7.7.13). Catalysed by mannose-1-phosphate guanylyltransferase: XU06_10490.

Reaction sequence 4
Step 1: alpha-D-Galactose => alpha-D-Galactose 1-phosphate. ATP + alpha-D-Galactose <=> ADP + alpha-D-Galactose 1-phosphate (R01092, EC 2.7.1.6). Catalysed by galactokinase: XU06_26690.
Step 2: alpha-D-Galactose 1-phosphate <=> UDP-alpha-D-galactose. UDP-glucose + alpha-D-Galactose 1-phosphate <=> D-Glucose 1-phosphate + UDP-alpha-D-galactose (R00955, EC 2.7.7.12). Catalysed by UDPglucose--hexose-1-phosphate uridylyltransferase: XU06_26685.

Reaction sequence 5
Step 1: UDP-glucose <=> UDP-alpha-D-galactose (R00291, EC 5.1.3.2). Catalysed by UDP-glucose 4-epimerase: XU06_01280, XU06_08050, XU06_13110, XU06_14525, XU06_15400.
Step 2: UDP-alpha-D-galactose <=> UDP-alpha-D-galactofuranose (R00505, EC 5.4.99.9). Catalysed by UDP-galactopyranose mutase: XU06_01075.

Further reactions
1,6-Anhydro-N-acetyl-beta-muramate => N-Acetylmuramic acid 6-phosphate. ATP + 1,6-Anhydro-N-acetyl-beta-muramate + H2O <=> ADP + N-Acetylmuramic acid 6-phosphate (R12755, EC 2.7.1.170). Catalysed by anhydro-N-acetylmuramic acid kinase: XU06_05805.
UDP-glucose => UDP-glucuronate. UDP-glucose + H2O + 2 NAD+ <=> UDP-glucuronate + 2 NADH + 2 H+ (R00286, EC 1.1.1.22). Catalysed by UDPglucose 6-dehydrogenase: XU06_06435, XU06_06490, XU06_06505.
D-Glucosamine 6-phosphate => D-Fructose 6-phosphate. D-Glucosamine 6-phosphate + H2O <=> D-Fructose 6-phosphate + Ammonia (R00765, EC 3.5.99.6). Catalysed by glucosamine-6-phosphate deaminase: XU06_04495, XU06_05820, XU06_18570.
N-Acetyl-D-mannosamine 6-phosphate <=> N-Acetyl-D-glucosamine 6-phosphate. N-Acetyl-D-glucosamine 6-phosphate <=> N-Acetyl-D-mannosamine 6-phosphate (R02087, EC 5.1.3.9). Catalysed by N-acylglucosamine-6-phosphate 2-epimerase: XU06_04480.
N-Acetyl-D-glucosamine 6-phosphate => D-Glucosamine 6-phosphate. N-Acetyl-D-glucosamine 6-phosphate + H2O <=> D-Glucosamine 6-phosphate + Acetate (R02059, EC 3.5.1.25). Catalysed by N-acetylglucosamine-6-phosphate deacetylase: XU06_04490, XU06_18575.
N-Acetyl-D-glucosamine => N-Acetyl-D-glucosamine 6-phosphate. Protein N(pi)-phospho-L-histidine + N-Acetyl-D-glucosamine <=> Protein histidine + N-Acetyl-D-glucosamine 6-phosphate (R05199, EC 2.7.1.193). Catalysed by sugar PTS system EIIA component: XU06_18600; N-acetylglucosamine PTS system EIICBA or EIICB component: XU06_18590.
Chitobiose => N-Acetyl-D-glucosamine. Chitobiose + H2O <=> 2 N-Acetyl-D-glucosamine (R00022, EC 3.2.1.52). Catalysed by beta-N-acetylhexosaminidase: XU06_05305.
N-Acetylmuramic acid 6-phosphate <=> N-Acetyl-D-glucosamine 6-phosphate. (R)-Lactate + N-Acetyl-D-glucosamine 6-phosphate <=> N-Acetylmuramic acid 6-phosphate + H2O (R08555, EC 4.2.1.126). Catalysed by N-acetylmuramic acid 6-phosphate etherase: XU06_05815.
N-Acetylmuramate => N-Acetylmuramic acid 6-phosphate. N-Acetylmuramate + Protein N(pi)-phospho-L-histidine <=> N-Acetylmuramic acid 6-phosphate + Protein histidine (R08559, EC 2.7.1.192). Catalysed by sugar PTS system EIIA component: XU06_18600.
alpha-D-Glucose 6-phosphate <=> beta-D-Fructose 6-phosphate (R02740, EC 5.3.1.9). Catalysed by glucose-6-phosphate isomerase: XU06_20995.
alpha-D-Glucose 6-phosphate <=> D-Fructose 6-phosphate (R13199, EC 5.3.1.9). Catalysed by glucose-6-phosphate isomerase: XU06_20995.
D-Glucose 1-phosphate <=> ADP-glucose. ATP + D-Glucose 1-phosphate <=> Diphosphate + ADP-glucose (R00948, EC 2.7.7.27). Catalysed by glucose-1-phosphate adenylyltransferase: XU06_19590.
D-Glucose 1-phosphate => dTDP-glucose. dTTP + D-Glucose 1-phosphate <=> Diphosphate + dTDP-glucose (R02328, EC 2.7.7.24). Catalysed by glucose-1-phosphate thymidylyltransferase: XU06_01270.
UDP-glucose => UDP-6-sulfoquinovose. UDP-glucose + Sulfite <=> UDP-6-sulfoquinovose + H2O (R05775, EC 3.13.1.1). Catalysed by UDP-sulfoquinovose synthase: XU06_24120.
UDP-L-arabinose <=> UDP-L-arabinofuranose (R09009, EC 5.4.99.9). Catalysed by UDP-galactopyranose mutase: XU06_01075.
D-Fructose => D-Fructose 6-phosphate. ATP + D-Fructose <=> ADP + D-Fructose 6-phosphate (R00760, EC 2.7.1.4). Catalysed by fructokinase: XU06_17150.
D-Glucose => alpha-D-Glucose 6-phosphate. Protein N(pi)-phospho-L-histidine + D-Glucose <=> Protein histidine + alpha-D-Glucose 6-phosphate (R02738, EC 2.7.1.199). Catalysed by sugar PTS system EIIA component: XU06_18600.

Name of this pathway: Amino sugar and nucleotide sugar metabolism - Rhodococcus erythropolis BG43
KEGG pathway reb00520
Class: Metabolism > Glycan biosynthesis and metabolism

Modules complete in this genome
UDP-Glc biosynthesis, Glc => UDP-Glc (M00549)
UDP-Gal biosynthesis, Gal => UDP-Gal (M00554)
UDP-GlcNAc biosynthesis, prokaryotes, Fru-6P => UDP-GlcNAc (M00909)
UDP-MurNAc biosynthesis, Fru-6P => UDP-MurNAc (M00995)
UDP-Galf biosynthesis, UDP-Glc => UDP-Galf (M01004)
GDP-Man biosynthesis, Fru-6P => GDP-Man (M01000)
